A KEGG organism pathway
Organism: Shigella dysenteriae Sd197 (Prokaryotes > Bacteria > Enterobacteria > Shigella)
Projected from a reference pathway through KEGG orthologs, so not all of it need apply to this organism.

[Reactions]
- di-trans,poly-cis-Undecaprenyl diphosphate => di-trans,poly-cis-Undecaprenyl phosphate. di-trans,poly-cis-Undecaprenyl diphosphate + H2O <=> di-trans,poly-cis-Undecaprenyl phosphate + Orthophosphate (R05627, EC 3.6.1.27). Catalysed by undecaprenyl-diphosphatase: ybjG (SDY_0843).
- UDP-N-acetyl-D-glucosamine + di-trans,poly-cis-Undecaprenyl phosphate => N-Acetyl-alpha-D-glucosaminyl-diphospho-ditrans,octacis-undecaprenol. UDP-N-acetyl-D-glucosamine + di-trans,poly-cis-Undecaprenyl phosphate <=> N-Acetyl-alpha-D-glucosaminyl-diphospho-ditrans,octacis-undecaprenol + UMP (R12859, EC 2.7.8.33). Catalysed by UDP-GlcNAc:undecaprenyl-phosphate/decaprenyl-phosphate GlcNAc-1-phosphate transferase: rfe (SDY_3964).

The pathway described above: Teichoic acid biosynthesis - Shigella dysenteriae Sd197
KEGG pathway sdy00552
Class: Metabolism > Glycan biosynthesis and metabolism
